One subsystem of EMBL GEMs Staphylococcus xylosus HKUOPL8, a genome-scale metabolic model of Staphylococcus xylosus HKUOPL8: 22 reactions and 16 genes.
The model file names no subsystems; reactions are grouped by the subsystem or pathway that their identifiers have in BiGG, VMH, KEGG or MetaCyc, so a group may be only a fragment of its pathway.

1. Homoserine O trans acetylase, EC 2.3.1.31
   Acetyl-CoA + L-Homoserine <=> CoA + O Acetyl L homoserine  (cytosol)
   Genes: DYA11_RS01630 or metX

2. O acetylhomoserine  thiol  lyase, EC 2.5.1.49
   Hydrogen sulfide + O Acetyl L homoserine => Acetate + H+ + L-Homocysteine  (cytosol)
   Genes: DYA11_RS01630

3. Adenosylhomocysteinase, EC 3.3.1.1
   S-Adenosyl-L-homocysteine + H2O <=> Adenosine + L-Homocysteine  (cytosol)

4. Homocysteine S-methyltransferase, EC 2.1.1.10
   S-Adenosyl-L-methionine + L-Homocysteine => S-Adenosyl-L-homocysteine + H+ + L-Methionine  (cytosol)
   Genes: mmuM or DYA11_RS12840

5. S-adenosylhomocysteine nucleosidase, EC 3.2.2.9
   S-Adenosyl-L-homocysteine + H2O => Adenine + S-Ribosyl-L-homocysteine  (cytosol)
   Genes: WP_038678671.1

6. S-ribosylhomocysteine cleavage enzyme, EC 4.4.1.21
   S-Ribosyl-L-homocysteine => 4,5-dihydroxy-2,3-pentanedione + L-Homocysteine  (cytosol)
   Genes: DYA11_RS04130

7. 4,5-dihydroxy-2,3-pentanedione cyclization (spontaneous)
   4,5-dihydroxy-2,3-pentanedione => (2R,4S)-2-methyl-2,4-dihydroxydihydrofuran-3-one  (cytosol)
   Genes: none (spontaneous)

8. (2R,4S)-2-methyl-2,3,3,4-tetrahydroxytetrahydrofuran synthesis (spontaneous)
   H2O + (2R,4S)-2-methyl-2,4-dihydroxydihydrofuran-3-one => (2R,4S)-2-methyl-2,3,3,4-tetrahydroxytetrahydrofuran  (cytosol)
   Genes: none (spontaneous)

9. Homocysteine Methyltransferase, EC 2.1.1.10
   L-Homocysteine + S-Methyl-L-methionine => H+ + 2 L-Methionine  (cytosol)
   Genes: mmuM

10. Methionine adenosyltransferase, EC 2.5.1.6
   ATP + H2O + L-Methionine => S-Adenosyl-L-methionine + Phosphate + Diphosphate  (cytosol)
   Genes: metK

11. Cytosine 5 methyltransferase, EC 2.1.1.37
   S-Adenosyl-L-methionine + Cytosine <=> S-Adenosyl-L-homocysteine + H+ + 5-Methylcytosine  (cytosol)
   Genes: WP_038678620.1

12. Methionine g lyase, EC 4.4.1.11
   H2O + L-Methionine => 2-Oxobutanoate + Ammonium + Methanethiol  (cytosol)
   Genes: WP_029377417.1

13. Methionine oxidation (spontaneous)
   Hydrogen peroxide + L-Methionine => H2O + L-Methionine Sulfoxide  (cytosol)
   Genes: none (spontaneous)

14. L-methionine-S-oxide reductase, EC 1.8.4.14
   L-Methionine Sulfoxide + Reduced thioredoxin => H2O + L-Methionine + Oxidized thioredoxin  (cytosol)
   Genes: msrB or DYA11_RS00875

15. Methionine oxidation 2 (spontaneous)
   Hydrogen peroxide + L-Methionine => H2O + L-methionine-R-sulfoxide  (cytosol)
   Genes: none (spontaneous)

16. L-methionine-R-sulfoxide reductase, EC 1.8.4.14
   L-methionine-R-sulfoxide + Reduced thioredoxin => H2O + L-Methionine + Oxidized thioredoxin  (cytosol)
   Genes: msrB

17. Methionine synthase, EC 2.1.1.13
   5-Methyltetrahydrofolate + L-Homocysteine => H+ + L-Methionine + 5,6,7,8-Tetrahydrofolate  (cytosol)
   Genes: DYA11_RS10590 or (DYA11_RS12840 and WP_037557263.1)

18. Homoserine O-succinyltransferase, EC 2.3.1.46
   L-Homoserine + Succinyl-CoA => CoA + O-Succinyl-L-homoserine  (cytosol)

19. O-succinylhomoserine lyase (L-cysteine), EC 2.5.1.48
   L-Cysteine + O-Succinyl-L-homoserine => L-Cystathionine + H+ + Succinate  (cytosol)
   Genes: DYA11_RS01630 or DYA11_RS12830

20. Cystathionine b-lyase, EC 4.4.1.8
   L-Cystathionine + H2O => L-Homocysteine + Ammonium + Pyruvate  (cytosol)
   Genes: DYA11_RS01630 or metC

21. O-succinylhomoserine lyase (H2S), EC 2.5.1.48
   Hydrogen sulfide + O-Succinyl-L-homoserine => H+ + L-Homocysteine + Succinate  (cytosol)
   Genes: DYA11_RS01630

22. O succinylhomoserine lyase  elimination   reversible, EC 4.2.99.9
   H2O + O-Succinyl-L-homoserine => 2-Oxobutanoate + H+ + Ammonium + Succinate  (cytosol)
   Genes: WP_038679201.1

Subsystem: Methionine Metabolism